Transport, Inner Membrane in Dictyoglomus turgidum DSM 6724
Subsystem of KBase model GCF_000021645.1, a genome-scale metabolic model of Dictyoglomus turgidum DSM 6724. It holds 14 reactions and 25 genes.
The model file names no subsystems; reactions are grouped by the subsystem or pathway that their identifiers have in BiGG, VMH, KEGG or MetaCyc, so a group may be only a fragment of its pathway.

1. Cob(1)alamin transport via ABC system (rxn10147_c0), EC 3.6.3.33
   H2O [cytosol] + ATP [cytosol] + Cbl [extracellular space] => ADP [cytosol] + Phosphate [cytosol] + H+ [cytosol] + Cbl [cytosol]
   Genes: Dtur_1430

2. nonpolar-amino-acid-transporting ATPase (rxn05161_c0), EC 3.6.3.22
   H2O [cytosol] + ATP [cytosol] + L-Leucine [extracellular space] => ADP [cytosol] + Phosphate [cytosol] + H+ [cytosol] + L-Leucine [cytosol]
   Genes: Dtur_0936 or Dtur_0932 or Dtur_0934 or Dtur_0935 or Dtur_0933

3. spermidine transport via ABC system (rxn05175_c0), EC 3.6.3.31
   H2O [cytosol] + ATP [cytosol] + Spermidine [extracellular space] => ADP [cytosol] + Phosphate [cytosol] + H+ [cytosol] + Spermidine [cytosol]
   Genes: Dtur_0489

4. putrescine transport via ABC system (rxn05163_c0), EC 3.6.3.31
   H2O [cytosol] + ATP [cytosol] + Putrescine [extracellular space] => ADP [cytosol] + Phosphate [cytosol] + H+ [cytosol] + Putrescine [cytosol]
   Genes: Dtur_0489

5. L-arabinose transport via ABC system (rxn05173_c0)
   H2O [cytosol] + ATP [cytosol] + L-Arabinose [extracellular space] => ADP [cytosol] + Phosphate [cytosol] + H+ [cytosol] + L-Arabinose [cytosol]
   Genes: Dtur_0549

6. ATP phosphohydrolase (disaccharide-importing) (rxn05608_c0), EC 3.6.3.18
   H2O [cytosol] + ATP [cytosol] + Amylotriose [extracellular space] => ADP [cytosol] + Phosphate [cytosol] + H+ [cytosol] + Amylotriose [cytosol]
   Genes: Dtur_0550 and Dtur_0856 and Dtur_0855 and Dtur_0487 and Dtur_0711 and Dtur_0854 and Dtur_0712 and Dtur_0710

7. Maltose-ABC transport (rxn05170_c0), EC 3.6.3.18, 3.6.3.19, 3.A.1.1.-
   H2O [cytosol] + ATP [cytosol] + Maltose [extracellular space] => ADP [cytosol] + Phosphate [cytosol] + H+ [cytosol] + Maltose [cytosol]
   Genes: Dtur_0549 or (Dtur_0439 and Dtur_0437 and Dtur_0438) or (Dtur_0550 and Dtur_0856 and Dtur_0855 and Dtur_0487 and Dtur_0854 and Dtur_0711 and Dtur_0712 and Dtur_0710)

8. manganese transport in via proton symport (rxn05618_c0), EC 2.A.55.-.-
   Mn2+ [extracellular space] + H+ [extracellular space] => Mn2+ [cytosol] + H+ [cytosol]
   Genes: Dtur_0465

9. monosaccharide-transporting ATPase (rxn05160_c0), EC 3.6.3.17
   H2O [cytosol] + ATP [cytosol] + D-Ribose [extracellular space] => ADP [cytosol] + Phosphate [cytosol] + H+ [cytosol] + D-Ribose [cytosol]
   Genes: Dtur_1666 and Dtur_0412

10. maltohexaose transport via ABC system (rxn10174_c0)
   H2O [cytosol] + ATP [cytosol] + Maltohexaose [extracellular space] => ADP [cytosol] + Phosphate [cytosol] + H+ [cytosol] + Maltohexaose [cytosol]
   Genes: (Dtur_0855 and Dtur_0711) or (Dtur_0550 and Dtur_0856 and Dtur_0710) or (Dtur_0487 and Dtur_0712 and Dtur_0854)

11. nonpolar-amino-acid-transporting ATPase (rxn05179_c0), EC 3.6.3.22
   H2O [cytosol] + ATP [cytosol] + L-Isoleucine [extracellular space] => ADP [cytosol] + Phosphate [cytosol] + H+ [cytosol] + L-Isoleucine [cytosol]
   Genes: Dtur_0936 or Dtur_0932 or Dtur_0934 or Dtur_0935 or Dtur_0933

12. ATP phosphohydrolase (polar-amino-acid-importing) (rxn05155_c0), EC 3.6.3.21, 7.4.2.1
   H2O [cytosol] + ATP [cytosol] + L-Glutamine [extracellular space] => ADP [cytosol] + Phosphate [cytosol] + L-Glutamine [cytosol] + H+ [cytosol]
   Genes: Dtur_1051 and Dtur_1052 and Dtur_1053

13. nonpolar-amino-acid-transporting ATPase (rxn05168_c0), EC 3.6.3.22
   H2O [cytosol] + ATP [cytosol] + L-Valine [extracellular space] => ADP [cytosol] + Phosphate [cytosol] + H+ [cytosol] + L-Valine [cytosol]
   Genes: Dtur_0936 or Dtur_0932 or Dtur_0934 or Dtur_0935 or Dtur_0933

14. D-Glucose-ABC transport (rxn05147_c0), EC 7.5.2.-
   H2O [cytosol] + ATP [cytosol] + D-Glucose [extracellular space] => ADP [cytosol] + Phosphate [cytosol] + D-Glucose [cytosol] + H+ [cytosol]
   Genes: Dtur_0549